SRR9220737.asm1 (Gibbons-Lab/2021_microbiome_course_data): Exchange and demand reactions
Organism: an organism or community that the file does not name
250 reactions.

Boundary reactions, cytosol, leaves the system: 2-Octaprenyl-6-hydroxyphenol; P-Cresol; Lipoate (protein bound).
Boundary reactions, extracellular space, both ways: (R)-Propane-1,2-diol; (S)-Propane-1,2-diol; 1,4-alpha-D-glucan; 2,5-diketo-D-gluconate; 2-Dehydro-3-deoxy-D-gluconate; 2-Dehydro-D-gluconate; 2 Hydroxymethyl phenol; N 2 methyl 3 5 dinitrophenyl 4 methyl 3 5 dinitroaniline; 2 methylpropanoic acid; 2-Phosphoglycolate; 3,4-Dihydroxybenzoate; N N bis 3 5 dinitrotolyl amine; 3 AMP; 3 CMP; Guanosine 3 phosphate; 3 methylbutanoic acid; 3-Oxoadipate; 3 UMP; 4-Aminobutanoate; 4-Amino-5-hydroxymethyl-2-methylpyrimidine; 4-Hydroxy-benzyl alcohol; 4-Hydroxybenzoate; Trans 4 Hydroxy L proline; 4 Oxopentanoate; 5-Dehydro-D-gluconate; 5'-deoxyribose; L-alanine-L-glutamate; Alpha L Arabinan; L-Cysteate; 3 Hydroxy 4Z decenic acid; 3 hydroxyoctanoic acid; 3 Hydroxypentanoic acid; D-Arabitol; L Arabinitol; Acetoacetate; Acetaldehyde; N-Acetyl-D-glucosamine; N-Acetyl-D-mannosamine; N-Acetylneuraminate; R Acetoin; Acetamide; Adenine; Adenosine; 2-Oxoglutarate; Beta-Alanine; Ala L asp L; Ala L glu L; D-Alanine; L-Alanine; AMP; N-Acetyl-D-glucosamine(anhydrous)N-Acetylmuramic acid; L-Arabinose; Alpha-L-Arabinan (3 subunits); Arbutin; L-Arginine; L-Ascorbate; L-Asparagine; L-Aspartate; Biotin; Benzyl alcohol; Calcium; Cellobiose; Cys Gly; Choline; Choline sulfate; N,N'-diacetylchitobiose; Citrate; Chloride; CMP; CO2; Carbon monoxide; Co2+; Creatine cytosol; L-Carnitine; Creatinine; Cytosine; Copper; L-Cysteine; Dextrin; 4,5-dihydroxy-2,3-pentanedione; Deoxyribose; 1-deoxy-D-xylulose; Enterochelin; Ethanolamine; Fe2+; Iron (Fe3+); Fe(III)dicitrate; Ferrypyoverdine P putida KT2440 specific; Fe-enterobactin; Folate; D-Fructose; L-fuculose; D-Glucose 1-phosphate; Sn-Glycero-3-phosphocholine; Sn-Glycero-3-phosphoethanolamine; Glycerophosphoglycerol; Sn-Glycero-3-phospho-1-inositol; Glycerophosphoserine; Beta D-Galactose; D-Galactose; Galactomannan(n=4 repeat units mannose, alpha-1,4 man); Galactomannan(n=6 repeat units mannose, alpha-1,4 man); Galactitol; D-Glucosamine; Glycolaldehyde; D-Glucose; Alpha D-glucose; Glucomannan (n=4 repeat units, glc beta-1,4 man); Glucomannan (n=6 repeat units, glc beta-1,4 man); D-Glucarate; L-Glutamine; L-Glutamate; Beta-1,3/1,4-glucan (Barley, n=4, Glc beta1->3,4 Glc); Beta-1,3/1,4-glucan (Barley, n=6, Glc beta1->3,4 Glc); Glutarate; Gly asn L; Gly asp L; Glycine; Gly glu L; Gly pro L C7H12N2O3; D-Glyceraldehyde; Glycine betaine; Glycerol 2-phosphate; Glycerol 3-phosphate; Glycerol; Glycolate; GMP; Guanosine; Reduced glutathione; Guanine; H2O; Hydrogen sulfide; H+; Bicarbonate; L-Histidine; Hydroquinone; Hexanoate (n-C6:0); Hypoxanthine; Isobutanol; L-Isoleucine; Myo-Inositol; Iron bound extracellular staphyloferrin A; Iron bound extracellular staphyloferrin B; Potassium; Lactose; L-Leucine; Lipoate; Laminaribiose; L-Lysine; D-Malate.
Boundary reactions, extracellular space, both ways: Maltose; Maltoheptaose; Maltohexaose; Maltotriose; Maltotetraose; D-Mannose; Mannobiose (beta-1,4); Mannotriose (beta-1,4); Mannotetraose; Melibiose; Methanol; Met L ala L C8H16N2O3S; D-Methionine; L-Methionine; L methionine R oxide; L Methionine S oxide; L-methionine-R-sulfoxide; L-Methionine Sulfoxide; Magnesium; Manganese; D-Mannitol 1-phosphate; D-Mannitol; Molybdate; Methanesulfonate; Nicotinamide; Ammonium; Nitrite; Nitrate; O2; Octadecenoate (n-C18:1); Ornithine; Phenylacetaldehyde; Phenylethyl alcohol; Phenethylamine; L-Phenylalanine; Protoheme; Phosphate; (R)-Pantothenate; Propionate (n-C3:0); Propanoyl phosphate; Diphosphate; Phosphonate; L-Proline; Proline-histidine-glutamine tripeptide; O-Phospho-L-serine; Putrescine; Pyoverdine P putida specific; Pyruvate; Alpha-D-Ribose 5-phosphate; Raffinose; Ribitol; D-Ribose; Riboflavin C17H20N4O6; L-Rhamnose; Sulfur; Salmochelin-S4; Salmochelin-S4-Fe-III; Salicin; D-Sorbitol; Selenate; D-Serine; L-Serine; Serine-glutamine-glycine tripeptide; Shikimate; Selenite; Sulfite; Sulfate; Spermidine; Staphyloferrin A; Staphyloferrin B; Succinate; Sucrose; L-tartrate; Taurine; Tetrathionate; Thiamin; L-Threonine; L-Threonine O-3-phosphate; 2 4 6 Trinitrotoluene; Trehalose; L-Tryptophan; Thiosulfate; L-Tyrosine; Undecaprenyl diphosphate; Undecaprenyl phosphate; UMP; Uracil; Urate; Urea; Uridine; L-Valine; Xanthine; Xylotriose; D-Xylose; Xylan (4 backbone units, 1 glcur side chain); Xylobiose; Zinc.